One subsystem of 33039.0 (lanl/friendlyNets), a genome-scale metabolic model of Mediterraneibacter torques: 3 reactions and 2 genes.
The model file names no subsystems; reactions are grouped by the subsystem or pathway that their identifiers have in BiGG, VMH, KEGG or MetaCyc, so a group may be only a fragment of its pathway.

- Pyridoxal + ATP -> Pyridoxal phosphate + ADP + H+ in the cytosol. ATP:pyridoxal 5'-phosphotransferase (EC 2.7.1.35), encoded by URW88351.1 or URW88352.1.
- Pyridoxol + ATP -> Pyridoxine phosphate + ADP + H+ in the cytosol. ATP:pyridoxine 5'-phosphotransferase (EC 2.7.1.-, 2.7.1.35), encoded by URW88351.1 or URW88352.1.
- PM + ATP -> Pyridoxamine phosphate + ADP + H+ in the cytosol. ATP:pyridoxal 5'-phosphotransferase (EC 2.7.1.35), encoded by URW88351.1 or URW88352.1.

Subsystem: Vitamin B6 metabolism